One subsystem of C_beijerinckii_13821 (DriesClose/Validation-PaRMMoSaHN), a genome-scale metabolic model of an organism or community that the file does not name: 12 reactions and 11 genes.

1. carbonate hydro-lyase (carbon-dioxide-forming), EC 4.2.1.1
   H+ + H2CO3 <-> H2O + CO2  (cytosol)
   Genes: EGBHEG_02485 and EGBHEG_02490 and EGBHEG_02515
   KEGG R00132, R10092; MetaNetX MNXR100482

2. (S)-malate:NAD+ oxidoreductase (decarboxylating), EC 1.1.1.38
   NAD + L-Malate -> CO2 + Pyruvate + NADH  (cytosol)
   Genes: EGBHEG_11270 or EGBHEG_11775
   KEGG R00214; MetaNetX MNXR101446

3. ATP:pyruvate,phosphate phosphotransferase, EC 2.7.9.1
   Phosphate + Pyruvate + ATP -> PPi + 2 H+ + AMP + Phosphoenolpyruvate  (cytosol)
   Genes: EGBHEG_17365
   KEGG R00206; MetaNetX MNXR103107

4. phosphate:oxaloacetate carboxy-lyase (adding phosphate;phosphoenolpyruvate-forming), EC 4.1.1.31
   H2O + CO2 + Phosphoenolpyruvate -> Phosphate + H+ + Oxaloacetate  (cytosol)
   KEGG R00345; MetaNetX MNXR103096

5. oxaloacetate carboxy-lyase (pyruvate-forming), EC 1.1.1.40
   H+ + Oxaloacetate -> CO2 + Pyruvate  (cytosol)
   Genes: EGBHEG_06090 or EGBHEG_11270 or EGBHEG_11775
   KEGG R00217; MetaNetX MNXR102097

6. L-Aspartate:2-oxoglutarate aminotransferase, EC 2.6.1.1
   2-Oxoglutarate + L-Aspartate <-> L-Glutamate + Oxaloacetate  (cytosol)
   Genes: EGBHEG_00200 or EGBHEG_09735 or EGBHEG_10665
   KEGG R00355; MetaNetX MNXR96079

7. L-Phenylalanine:2-oxoglutarate aminotransferase, EC 2.6.1.1, 2.6.1.57, 2.6.1.27
   2-Oxoglutarate + L-Phenylalanine <-> L-Glutamate + Phenylpyruvate  (cytosol)
   Genes: EGBHEG_00200 or EGBHEG_09735 or EGBHEG_10665
   MetaNetX MNXR102631

8. L-Tyrosine:2-oxoglutarate aminotransferase, EC 2.6.1.1
   2-Oxoglutarate + L-Tyrosine <-> L-Glutamate + p-hydroxyphenylpyruvate  (cytosol)
   Genes: EGBHEG_00200 or EGBHEG_09735 or EGBHEG_10665
   KEGG R00734; MetaNetX MNXR105000

9. L-Cysteine:2-oxoglutarate aminotransferase, EC 2.6.1.1
   2-Oxoglutarate + L-Cysteine <-> L-Glutamate + Mercaptopyruvate  (cytosol)
   Genes: EGBHEG_00200 or EGBHEG_09735 or EGBHEG_10665 or EGBHEG_26590
   KEGG R00895, R00896; MetaNetX MNXR96990

10. L-Cysteate:2-oxoglutarate aminotransferase, EC 2.6.1.1
   2-Oxoglutarate + L-Cysteate <-> L-Glutamate + 3-Sulfopyruvate  (cytosol)
   Genes: EGBHEG_00200 or EGBHEG_09735 or EGBHEG_10665
   KEGG R02433; MetaNetX MNXR95161

11. 3-Sulfino-L-alanine:2-oxoglutarate aminotransferase, EC 2.6.1.1
   2-Oxoglutarate + 3-Sulfinoalanine <-> L-Glutamate + 3-Sulfinopyruvate  (cytosol)
   Genes: EGBHEG_00200 or EGBHEG_09735 or EGBHEG_10665
   KEGG R02619; MetaNetX MNXR107620

12. L-erythro-4-Hydroxyglutamate:2-oxoglutarate aminotransferase, EC 2.6.1.1
   2-Oxoglutarate + (2S,4R)-2-amino-4-hydroxypentanedioate <-> L-Glutamate + (2R)-2-hydroxy-4-oxopentanedioate  (cytosol)
   Genes: EGBHEG_00200 or EGBHEG_09735 or EGBHEG_10665

Genes: EGBHEG_02485, EGBHEG_02490, EGBHEG_02515, EGBHEG_17365, EGBHEG_11270, EGBHEG_11775, EGBHEG_06090, EGBHEG_00200, EGBHEG_09735, EGBHEG_10665, EGBHEG_26590

Subsystem: C4 photosynthetic carbon assimilation cycle, NAD-ME type